Synthesis and degradation of ketone bodies in Yarrowia lipolytica
Subsystem of Genome-scale model of Yarrowia lipolytica W29 (Wheeldon-Lab/iyali26_gem), a genome-scale metabolic model of Yarrowia lipolytica. It holds 5 reactions and 3 genes.

1. hydroxymethylglutaryl CoA synthase (R411), EC 2.3.3.10
   H2O + acetyl-CoA + acetoacetyl-CoA → H+_p+1 + CoA + 3-hydroxy-3-methylglutaryl-CoA  (cytoplasm)
   Genes: YALI1_F38116g

2. (R)-3-Hydroxybutanoate:NAD+ oxidoreductase (R1997)
   NAD + (R)-3-Hydroxybutanoate ⇌ H+_p+1 + NADH + acetoacetate  (cytoplasm)

3. hydroxymethylglutaryl CoA synthase (R412), EC 2.3.3.10
   H2O + acetyl-CoA + acetoacetyl-CoA → H+_p+1 + CoA + 3-hydroxy-3-methylglutaryl-CoA  (mitochondria)
   Genes: YALI1_F38116g

4. succinyl-CoA:acetoacetate CoA-transferase (R1933), EC 2.8.3.5
   succinyl-CoA + acetoacetate + H+_p+1 ⇌ acetoacetyl-CoA + succinate  (mitochondria)
   Genes: YALI1_F34029g

5. hydroxymethylglutaryl-CoA lyase (R1974), EC 4.1.3.4
   3-hydroxy-3-methylglutaryl-CoA → acetyl-CoA + acetoacetate + H+_p+1  (mitochondria)
   Genes: YALI1_B29483g

Genes: YALI1_F38116g, YALI1_F34029g, YALI1_B29483g